leukotriene biosynthesis in Nostoc punctiforme
Subsystem of Nostoc-punctiforme (paromita98/RECONSTRUCTION-OF-GENOME-SCALE-METABOLIC-MODEL), a genome-scale metabolic model of Nostoc punctiforme. It holds 15 reactions and 3 genes.

1. glutathione gamma-glutamylaminopeptidase, EC 3.4.19.13
   H2O + GSH => L-Glutamate + Cys-Gly  (cytosol)
   Genes: NC_010628_1_3293221_3294924

2. leukotriene-C4 hydrolase, EC 2.3.2.2
   H2O + Leukotriene C4 <=> L-Glutamate + LTD4  (cytosol)
   Genes: NC_010628_1_3293221_3294924

3. (5-Glutamyl)-peptide:amino-acid 5-glutamyltransferase, EC 2.3.2.2
   L-Glutamate + L-3-Cyanoalanine <=> H2O + gamma-Glutamyl-beta-cyanoalanine  (cytosol)
   Genes: NC_010628_1_3293221_3294924

4. gamma-glutamyltranspeptidase family protein, EC 2.3.2.2
   H+ + L-Glutamate + L-3-Cyanoalanine => H2O + CO2 + gamma-Glutamyl-3-aminopropiononitrile  (cytosol)
   Genes: NC_010628_1_3293221_3294924

5. gamma-Glutamyl-beta-aminopropiononitrile amidohydrolase, EC 2.3.2.2
   L-Glutamate + 3-Aminopropiononitrile <=> H2O + gamma-Glutamyl-3-aminopropiononitrile  (cytosol)
   Genes: NC_010628_1_3293221_3294924

6. (5-Glutamyl)-peptide:amino-acid 5-glutamyltransferase, EC 2.3.2.2
   Leukotriene C4 + Amino acid <=> LTD4 + 5-L-Glutamyl amino acid  (cytosol)
   Genes: NC_010628_1_3293221_3294924

7. (5-L-glutamyl)-peptide:amino-acid 5-glutamyltransferase, EC 2.3.2.2
   H+ + (5-L-Glutamyl)-peptide + Amino acid <=> Peptide + 5-L-Glutamyl amino acid  (cytosol)
   Genes: NC_010628_1_3293221_3294924

8. (5-L-glutamyl)-peptide:taurine 5-glutamyltransferase, EC 2.3.2.2
   H+ + Taurine + (5-L-Glutamyl)-peptide <=> 5-Glutamyl-taurine + Peptide  (cytosol)
   Genes: NC_010628_1_3293221_3294924

9. (5-L-glutamyl)-peptide:Se-Methylselenocysteine 5-glutamyltransferase, EC 2.3.2.2
   H+ + (5-L-Glutamyl)-peptide + Se-Methylselenocysteine <=> Peptide + 5-L-Glutamyl-Se-methylselenocysteine  (cytosol)
   Genes: NC_010628_1_3293221_3294924

10. glutathione:L-amino-acid 5-glutamyltransferase, EC 2.3.2.2
   GSH + L-Amino acid <=> Cys-Gly + (5-L-Glutamyl)-L-amino acid  (cytosol)
   Genes: NC_010628_1_3293221_3294924

11. Arachidonate:oxygen 5-oxidoreductase, EC 1.13.11.34
   O2 + Arachidonate => 5(S)-HPETE  (cytosol)
   Genes: NC_010628_1_664125_662707 or NC_010628_1_8104099_8105916

12. arachidonate:oxygen 5-oxidoreductase, EC 1.13.11.34
   5(S)-HPETE => H2O + LTA4  (cytosol)
   Genes: NC_010628_1_664125_662707 or NC_010628_1_8104099_8105916

13. gamma-glutamyltranspeptidase family protein, EC 2.3.2.2
   H2O + R-S-Glutathione => L-Glutamate + R-S-Alanylglycine  (cytosol)
   Genes: NC_010628_1_3293221_3294924

14. (5-Glutamyl)-peptide:amino-acid 5-glutamyltransferase, EC 2.3.2.2
   H2O + H+ + R-S-Glutathione => L-Glutamate + R-S-Cysteinylglycine  (cytosol)
   Genes: NC_010628_1_3293221_3294924

15. Arachidonate 5-lipoxygenase, EC 1.13.11.34
   O2 + Arachidonate => H2O + LTA4  (cytosol)
   Genes: NC_010628_1_664125_662707 or NC_010628_1_8104099_8105916

Genes: NC_010628_1_3293221_3294924, NC_010628_1_664125_662707, NC_010628_1_8104099_8105916